One subsystem of Lactobacillus plantarum strain Nizo2814 (Tjmoutinho/Lactobacillus), a genome-scale metabolic model of Lactiplantibacillus plantarum: 4 reactions and 6 genes.
The model file names no subsystems; reactions are grouped by the subsystem or pathway that their identifiers have in BiGG, VMH, KEGG or MetaCyc, so a group may be only a fragment of its pathway.

- Palmitoyl-CoA + Retinol ⇌ CoA + Retinol palmitate in the cytosol. Palmitoyl-CoA:retinol O-acyltransferase (EC 2.3.1.76), encoded by 1590_._216_._peg_._2815.
- Retinol + Acyl-CoA ⇌ CoA + H+ + Retinyl ester in the cytosol. Acyl-CoA:retinol O-acyltransferase (EC 2.3.1.76), encoded by 1590_._216_._peg_._2815.
- NAD + Retinol ⇌ NADH + H+ + Retinal in the cytosol. Retinol:NAD+ oxidoreductase (EC 1.1.1.1, 1.1.1.105), encoded by 1590_._216_._peg_._1732 or 1590_._216_._peg_._2972 or 1590_._216_._peg_._3212 or 1590_._216_._peg_._364 or 1590_._216_._peg_._484.
- Palmitoyl-CoA + 11-cis-Retinol ⇌ CoA + 11-cis-Retinyl palmitate in the cytosol. Palmitoyl-CoA:retinol O-acyltransferase (EC 2.3.1.76), encoded by 1590_._216_._peg_._2815.

Genes: 1590_._216_._peg_._2815, 1590_._216_._peg_._1732, 1590_._216_._peg_._2972, 1590_._216_._peg_._3212, 1590_._216_._peg_._364, 1590_._216_._peg_._484

Subsystem: Retinol metabolism